A KEGG organism pathway
Organism: Cervus canadensis (wapiti) (Eukaryotes > Animals > Mammals > Artiodactyla) (part 5 of 15)
Derived from the reference map by orthology, which does not show that the pathway is active here.

[Reaction sequence 50]
1) L-Methionine <=> S-Adenosyl-L-methionine. Reaction R00177 (122423910, MAT2B, MAT2A, MAT1A), as in step 1 of reaction sequence 11.
2) S-Adenosyl-L-methionine <=> S-Adenosyl-L-homocysteine. S-Adenosyl-L-methionine + DNA cytosine <=> S-Adenosyl-L-homocysteine + 5-Methylcytosine in DNA (R04858, EC 2.1.1.37). Catalysed by DNA (cytosine-5)-methyltransferase 1: DNMT1 (122440439); DNA (cytosine-5)-methyltransferase 3: DNMT3A (122441989), DNMT3B (122448100).
3) S-Adenosyl-L-homocysteine <=> L-Homocysteine. S-Adenosyl-L-homocysteine + H2O <=> Adenosine + L-Homocysteine (R00192, EC 3.13.2.1). Catalysed by adenosylhomocysteinase: 122435071, AHCYL1 (122436568), AHCYL2 (122438629), AHCY (122448540).
4) L-Serine + L-Homocysteine <=> L-Cystathionine. L-Serine + L-Homocysteine <=> L-Cystathionine + H2O (R01290, EC 4.2.1.22). Catalysed by cystathionine beta-synthase: CBS (122445387).

[Reaction sequence 51]
1) IMP <=> N6-(1,2-Dicarboxyethyl)-AMP. GTP + IMP + L-Aspartate <=> GDP + Orthophosphate + N6-(1,2-Dicarboxyethyl)-AMP (R01135, EC 6.3.4.4). Catalysed by adenylosuccinate synthase: ADSS2 (122452178), ADSS1 (122455256).
2) N6-(1,2-Dicarboxyethyl)-AMP <=> AMP. N6-(1,2-Dicarboxyethyl)-AMP <=> Fumarate + AMP (R01083, EC 4.3.2.2). Catalysed by adenylosuccinate lyase: ADSL.
3) AMP => ADP. ATP + AMP <=> 2 ADP (R00127, EC 2.7.4.3). Catalysed by adenylate kinase: AK7 (122419758), AK2 (122426373), 122431327, AK5 (122436801), AK4 (122436873), AK1 (122442200), AK8 (122442301); adenylate kinase: AK6 (122454247); adenylate/nucleoside-diphosphate kinase: AK9. Alternatively: Nucleoside triphosphate + AMP <=> NDP + ADP (R00333, EC 2.7.4.10). Catalysed by nucleoside-triphosphate--adenylate kinase: AK3 (122452881).
4) ADP <=> ATP. ATP + NDP <=> ADP + Nucleoside triphosphate (R00331, EC 2.7.4.6). Catalysed by nucleoside-diphosphate kinase: NME6, 122424262, NME3, NME4, NME2, NME1, NME7; adenylate/nucleoside-diphosphate kinase: AK9.

[Reaction sequence 52]
1) 1-Phosphatidyl-D-myo-inositol <=> 1-Phosphatidyl-1D-myo-inositol 4-phosphate. ATP + 1-Phosphatidyl-D-myo-inositol <=> ADP + 1-Phosphatidyl-1D-myo-inositol 4-phosphate (R03361, EC 2.7.1.67). Catalysed by phosphatidylinositol 4-kinase A: PI4KA (122455180); phosphatidylinositol 4-kinase type 2: PI4K2B (122422229), PI4K2A (122446068); phosphatidylinositol 4-kinase B: PI4KB (122434597).
2) 1-Phosphatidyl-1D-myo-inositol 4-phosphate <=> 1-Phosphatidyl-D-myo-inositol 4,5-bisphosphate. ATP + 1-Phosphatidyl-1D-myo-inositol 4-phosphate <=> ADP + 1-Phosphatidyl-D-myo-inositol 4,5-bisphosphate (R03469, EC 2.7.1.68). Catalysed by 1-phosphatidylinositol-4-phosphate 5-kinase: PIP5K1A (122434565), PIP5K1C (122440187), PIP5K1B (122453224); phosphatidylinositol-4-phosphate 5-kinase-like protein 1: PIP5KL1 (122442693).
3) 1-Phosphatidyl-D-myo-inositol 4,5-bisphosphate <=> D-myo-Inositol 1,4,5-trisphosphate. 1-Phosphatidyl-D-myo-inositol 4,5-bisphosphate + H2O <=> D-myo-Inositol 1,4,5-trisphosphate + 1,2-Diacyl-sn-glycerol (R03435, EC 3.1.4.11). Catalysed by phosphatidylinositol phospholipase C, gamma-1: PLCG1 (122448704); phosphatidylinositol phospholipase C, delta: PLCD1 (122424472), PLCD4 (122426178), PLCD3 (122440293); phosphatidylinositol phospholipase C, beta: PLCB3 (122430651), PLCB2 (122443383), PLCB1 (122448380), PLCB4 (122448381); phosphatidylinositol phospholipase C, gamma-2: PLCG2 (122420118); phosphatidylinositol phospholipase C, epsilon: PLCE1 (122446118); phosphatidylinositol phospholipase C, zeta: PLCZ1 (122423660); phosphatidylinositol phospholipase C, eta: PLCH1 (122445011), PLCH2 (122452453).
4) D-myo-Inositol 1,4,5-trisphosphate <=> 1D-myo-Inositol 1,3,4,5-tetrakisphosphate. ATP + D-myo-Inositol 1,4,5-trisphosphate <=> ADP + 1D-myo-Inositol 1,3,4,5-tetrakisphosphate (R03433, EC 2.7.1.127). Catalysed by 1D-myo-inositol-triphosphate 3-kinase: ITPKC (122420566), ITPKA (122443422), ITPKB (122451657).

[Reaction sequence 53]
1) 1D-myo-Inositol 1,3,4,5-tetrakisphosphate <=> 1D-myo-Inositol 1,3,4-trisphosphate. 1D-myo-Inositol 1,3,4,5-tetrakisphosphate + H2O <=> 1D-myo-Inositol 1,3,4-trisphosphate + Orthophosphate (R03430, EC 3.1.3.56). Catalysed by inositol polyphosphate 5-phosphatase INPP5A: INPP5A (122445810); inositol polyphosphate 5-phosphatase INPP5J/K: INPP5J (122420751), INPP5K (122447813).
2) 1D-myo-Inositol 1,3,4-trisphosphate <=> D-myo-Inositol 3,4-bisphosphate. 1D-myo-Inositol 1,3,4-trisphosphate + H2O <=> D-myo-Inositol 3,4-bisphosphate + Orthophosphate (R03427, EC 3.1.3.57). Catalysed by inositol polyphosphate 1-phosphatase: INPP1 (122453921).
3) D-myo-Inositol 3,4-bisphosphate <=> 1D-myo-Inositol 3-phosphate. D-myo-Inositol 3,4-bisphosphate + H2O <=> 1D-myo-Inositol 3-phosphate + Orthophosphate (R04372, EC 3.1.3.66). Catalysed by inositol polyphosphate-4-phosphatase: INPP4A (122441393), INPP4B (122452129).
4) 1D-myo-Inositol 3-phosphate <=> myo-Inositol. 1D-myo-Inositol 3-phosphate + H2O <=> myo-Inositol + Orthophosphate (R01187, EC 3.1.3.25). Catalysed by myo-inositol-1(or 4)-monophosphatase: IMPA2 (122425715), IMPA1 (122450970).

[Reaction sequence 54]
1) [Protein]-L-serine <=> (Xyl)1 (Ser)1. UDP-D-xylose + [Protein]-L-serine <=> UDP + G00154 (R05925, EC 2.4.2.26). Catalysed by protein xylosyltransferase: XYLT1 (122432802), XYLT2 (122443294).
2) (Xyl)1 (Ser)1 <=> (Gal)1 (Xyl)1 (Ser)1. UDP-D-galactose + G00154 <=> UDP + G00155 (R05926, EC 2.4.1.133). Catalysed by xylosylprotein 4-beta-galactosyltransferase: B4GALT7 (122440023).
3) (Gal)1 (Xyl)1 (Ser)1 <=> (Gal)2 (Xyl)1 (Ser)1. UDP-D-galactose + G00155 <=> UDP + G00156 (R05927, EC 2.4.1.134). Catalysed by galactosylxylosylprotein 3-beta-galactosyltransferase: B3GALT6 (122452078).
4) (Gal)2 (Xyl)1 (Ser)1 <=> (Gal)2 (GlcA)1 (Xyl)1 (Ser)1. UDP-D-glucuronate + G00156 <=> UDP + G00157 (R05928, EC 2.4.1.135). Catalysed by galactosylgalactosylxylosylprotein 3-beta-glucuronosyltransferase 3: B3GAT3 (122430606).

[Reaction sequence 55]
1) L-Tryptophan <=> 5-Hydroxy-L-tryptophan. Tetrahydrobiopterin + L-Tryptophan + Oxygen <=> 5-Hydroxy-L-tryptophan + Dihydrobiopterin + H2O (R01814, EC 1.14.16.4). Catalysed by tryptophan 5-monooxygenase: TPH2 (122427666), TPH1 (122450434).
2) 5-Hydroxy-L-tryptophan <=> Serotonin. 5-Hydroxy-L-tryptophan <=> Serotonin + CO2 (R02701, EC 4.1.1.28). Catalysed by aromatic-L-amino-acid/L-tryptophan decarboxylase: DDC (122438050).
3) Serotonin <=> N-Acetylserotonin. Acetyl-CoA + Serotonin <=> CoA + N-Acetylserotonin (R02911, EC 2.3.1.87). Catalysed by arylalkylamine N-acetyltransferase: 122424699, 122442155.
4) N-Acetylserotonin <=> Melatonin. S-Adenosyl-L-methionine + N-Acetylserotonin <=> S-Adenosyl-L-homocysteine + Melatonin (R03130, EC 2.1.1.4). Catalysed by acetylserotonin O-methyltransferase: ASMT (122434360).

[Reaction sequence 56 (genes listed for only part of it)]
1) L-Histidine <=> Urocanate. L-Histidine <=> Urocanate + Ammonia (R01168, EC 4.3.1.3). Catalysed by histidine ammonia-lyase: HAL (122423489).
2) Urocanate <=> 4-Imidazolone-5-propanoate. 4-Imidazolone-5-propanoate <=> Urocanate + H2O (R02914, EC 4.2.1.49). Catalysed by urocanate hydratase: UROC1 (122424686).
3) 4-Imidazolone-5-propanoate <=> N-Formimino-L-glutamate. 4-Imidazolone-5-propanoate + H2O <=> N-Formimino-L-glutamate (R02288, EC 3.5.2.7). Catalysed by imidazolonepropionase: AMDHD1 (122423952).
4) N-Formimino-L-glutamate <=> N-Formyl-L-glutamate. Reaction R02286. No gene is listed for this step.
5) N-Formyl-L-glutamate <=> L-Glutamate. Reaction R00525. No gene is listed for this step.
- Alternative to steps 4-5: N-Formimino-L-glutamate <=> L-Glutamate. 5-Formiminotetrahydrofolate + L-Glutamate <=> Tetrahydrofolate + N-Formimino-L-glutamate (R02287, EC 2.1.2.5). Catalysed by glutamate formiminotransferase / formiminotetrahydrofolate cyclodeaminase: FTCD (122445443).

[Reaction sequence 57]
1) Glycine + Lipoylprotein <=> [Protein]-S8-aminomethyldihydrolipoyllysine + CO2 (R03425, EC 1.4.4.2). Catalysed by glycine cleavage system P protein (glycine dehydrogenase): GLDC (122453186).
2) [Protein]-S8-aminomethyldihydrolipoyllysine + Tetrahydrofolate <=> Dihydrolipoylprotein + 5,10-Methylenetetrahydrofolate + Ammonia (R04125, EC 2.1.2.10). Catalysed by glycine cleavage system T protein (aminomethyltransferase): AMT (122424959).
3) Dihydrolipoylprotein <=> Lipoylprotein. Dihydrolipoylprotein + NAD+ <=> Lipoylprotein + NADH + H+ (R03815, EC 1.8.1.4). Catalysed by dihydrolipoyl dehydrogenase: DLD.
4) From the substrate of step 2: Glycine + Tetrahydrofolate <=> Ammonia + 5,10-Methylenetetrahydrofolate. Glycine + Tetrahydrofolate + NAD+ <=> 5,10-Methylenetetrahydrofolate + Ammonia + CO2 + NADH + H+ (R01221, EC 1.4.1.27). Catalysed by glycine cleavage system P protein (glycine dehydrogenase): GLDC; dihydrolipoyl dehydrogenase: DLD; glycine cleavage system T protein (aminomethyltransferase): AMT; glycine cleavage system H protein: GCSH (122420997), 122427182, 122428645, 122434906, 122434914, 122438399, 122441536, 122448859, 122449970, 122452036, 122452278, 122453243.

[Reaction sequence 58]
1) D-Galactose <=> alpha-D-Galactose (R10619, EC 5.1.3.3). Catalysed by aldose 1-epimerase: GALM (122441584).
2) alpha-D-Galactose <=> alpha-D-Galactose 1-phosphate. ATP + alpha-D-Galactose <=> ADP + alpha-D-Galactose 1-phosphate (R01092, EC 2.7.1.6). Catalysed by galactokinase: GALK1 (122436852).
3) alpha-D-Galactose 1-phosphate + UDP-glucose <=> UDP-alpha-D-galactose + D-Glucose 1-phosphate. UDP-glucose + alpha-D-Galactose 1-phosphate <=> D-Glucose 1-phosphate + UDP-alpha-D-galactose (R00955, EC 2.7.7.12). Catalysed by UDPglucose--hexose-1-phosphate uridylyltransferase: GALT (122431770).
4) UDP-alpha-D-galactose <=> UDP-glucose. UDP-glucose <=> UDP-alpha-D-galactose (R00291, EC 5.1.3.2). Catalysed by UDP-glucose 4-epimerase: GALE (122426205).

[Reaction sequence 59]
1) N-Acylsphingosine <=> Galactosylceramide. UDP-alpha-D-galactose + N-Acylsphingosine <=> UDP + Galactosylceramide (R01500, EC 2.4.1.47). Catalysed by ceramide galactosyltransferase: UGT8 (122422350).
2) Galactosylceramide <=> Sulfatide. 3'-Phosphoadenylyl sulfate + Galactosylceramide <=> Adenosine 3',5'-bisphosphate + Sulfatide (R04017, EC 2.8.2.11). Catalysed by galactosylceramide sulfotransferase: GAL3ST1 (122420934).
3) New starting compound: 1-Alkyl-2-acylglycerol <=> Galactosyl-1-alkyl-2-acylglycerol. 1-Alkyl-2-acylglycerol + UDP-alpha-D-galactose <=> Galactosyl-1-alkyl-2-acylglycerol + UDP (R10804, EC 2.4.1.47). Catalysed by ceramide galactosyltransferase: UGT8.
4) Galactosyl-1-alkyl-2-acylglycerol <=> Seminolipid. 3'-Phosphoadenylyl sulfate + Galactosyl-1-alkyl-2-acylglycerol <=> Adenosine 3',5'-bisphosphate + Seminolipid (R10805, EC 2.8.2.11). Catalysed by galactosylceramide sulfotransferase: GAL3ST1.

[Reaction sequence 60 (genes listed for only part of it)]
1) Dermatan sulfate <=> (GalNAc)2 (GlcA)1 (LIdoA)1 (S)3. Reaction R07820. No gene is listed for this step.
2) (GalNAc)2 (GlcA)1 (LIdoA)1 (S)3 <=> (GalNAc)2 (GlcA)1 (LIdoA)1 (S)2. G13041 + H2O <=> G13042 + Sulfate (R07821, EC 3.1.6.13). Catalysed by iduronate 2-sulfatase: IDS.
3) (GalNAc)2 (GlcA)1 (LIdoA)1 (S)2 <=> (GalNAc)2 (GlcA)1 (S)2. G13042 + H2O <=> G12336 + L-Iduronic acid (R07822, EC 3.2.1.76). Catalysed by L-iduronidase: IDUA.
4) (GalNAc)2 (GlcA)1 (S)2 <=> (GalNAc)2 (GlcA)1 (S)1. G12336 + H2O <=> G13043 + Sulfate (R07823, EC 3.1.6.12). Catalysed by arylsulfatase B: ARSB (122443004).
5) (GalNAc)2 (GlcA)1 (S)1 <=> DWA-2. G13043 + H2O <=> DWA-2 + N-Acetylgalactosamine (R07824, EC 3.2.1.35). Catalysed by hyaluronoglucosaminidase: 122425091, HYAL2 (122425093), HYAL1 (122425095), HYAL4 (122437937), 122437938, 122438594.

[Reaction sequence 61]
1) Acetyl-CoA <=> Malonyl-CoA. ATP + Acetyl-CoA + HCO3- <=> ADP + Orthophosphate + Malonyl-CoA (R00742, EC 6.4.1.2). Catalysed by acetyl-CoA carboxylase / biotin carboxylase 2: 122422201; acetyl-CoA carboxylase / biotin carboxylase 1: ACACA (122449757).
2) Malonyl-CoA <=> Malonyl-[acyl-carrier protein]. Malonyl-CoA + Acyl-carrier protein <=> CoA + Malonyl-[acyl-carrier protein] (R01626, EC 2.3.1.39, 2.3.1.85). Catalysed by [acyl-carrier-protein] S-malonyltransferase: MCAT (122423709); fatty acid synthase, animal type: FASN.
3) From the substrate of step 1: Acetyl-CoA <=> Acetyl-[acyl-carrier protein]. Acetyl-CoA + Acyl-carrier protein <=> CoA + Acetyl-[acyl-carrier protein] (R01624, EC 2.3.1.85). Catalysed by fatty acid synthase, animal type: FASN.
4) Acetyl-[acyl-carrier protein] + Malonyl-[acyl-carrier protein] <=> Acetoacetyl-[acp]. Reaction R04355 (FASN, OXSM), as in step 1 of reaction sequence 1.

[Reaction sequence 62]
1) sn-Glycerol 3-phosphate <=> 1-Acyl-sn-glycerol 3-phosphate. sn-Glycerol 3-phosphate + Acyl-CoA <=> 1-Acyl-sn-glycerol 3-phosphate + CoA (R00851, EC 2.3.1.15). Catalysed by glycerol-3-phosphate O-acyltransferase 1/2: GPAT2 (122441354), GPAM (122446034); glycerol-3-phosphate O-acyltransferase 3/4: GPAT3 (122428275), GPAT4 (122432237).
2) 1-Acyl-sn-glycerol 3-phosphate <=> Phosphatidate. Phosphatidate + CoA <=> 1-Acyl-sn-glycerol 3-phosphate + Acyl-CoA (R02241, EC 2.3.1.51). Catalysed by lysophosphatidate acyltransferase: AGPAT1 (122429910), AGPAT2 (122442348); lysocardiolipin and lysophospholipid acyltransferase: LCLAT1 (122441898); lysophospholipid acyltransferase 1/2: MBOAT1 (122429542), MBOAT2 (122442091), 122454455; lysophosphatidic acid acyltransferase / lysophosphatidylinositol acyltransferase: AGPAT4 (122434126), AGPAT3 (122445400); lysophosphatidiate acyltransferase: AGPAT5 (122432406).
3) Phosphatidate <=> 1,2-Diacyl-sn-glycerol. Phosphatidate + H2O <=> 1,2-Diacyl-sn-glycerol + Orthophosphate (R02239, EC 3.1.3.4). Catalysed by phospholipid phosphatase: PLPP3 (122436919), 122440305, PLPP1 (122454272); phosphatidate phosphatase LPIN: 122423757, LPIN2 (122425885), LPIN1 (122442060), LPIN3 (122448706).
4) 1,2-Diacyl-sn-glycerol <=> Triacylglycerol. Triacylglycerol + CoA <=> 1,2-Diacyl-sn-glycerol + Acyl-CoA (R02251, EC 2.3.1.20). Catalysed by diacylglycerol O-acyltransferase 1: DGAT1 (122451441); diacylglycerol O-acyltransferase 2: DGAT2 (122449555); 2-acylglycerol O-acyltransferase 3: 122433577, 122433580.

[Reaction sequence 63]
1) D-Fructose 6-phosphate <=> D-Glucosamine 6-phosphate. L-Glutamine + D-Fructose 6-phosphate <=> L-Glutamate + D-Glucosamine 6-phosphate (R00768, EC 2.6.1.16). Catalysed by glutamine---fructose-6-phosphate transaminase (isomerizing): GFPT2 (122440571), GFPT1 (122441890).
2) D-Glucosamine 6-phosphate <=> N-Acetyl-D-glucosamine 6-phosphate. Acetyl-CoA + D-Glucosamine 6-phosphate <=> CoA + N-Acetyl-D-glucosamine 6-phosphate (R02058, EC 2.3.1.4). Catalysed by glucosamine-phosphate N-acetyltransferase: GNPNAT1 (122443027).
3) N-Acetyl-D-glucosamine 6-phosphate <=> N-Acetyl-alpha-D-glucosamine 1-phosphate (R08193, EC 5.4.2.3). Catalysed by phosphoacetylglucosamine mutase: PGM3 (122422829).
4) N-Acetyl-alpha-D-glucosamine 1-phosphate <=> UDP-N-acetyl-alpha-D-glucosamine. UTP + N-Acetyl-alpha-D-glucosamine 1-phosphate <=> Diphosphate + UDP-N-acetyl-alpha-D-glucosamine (R00416, EC 2.7.7.23). Catalysed by UDP-N-acetylglucosamine/UDP-N-acetylgalactosamine diphosphorylase: UAP1 (122430009), UAP1L1 (122442402).

[Reaction sequence 64]
1) L-Ornithine <=> L-Glutamate 5-semialdehyde. L-Ornithine + 2-Oxoglutarate <=> L-Glutamate 5-semialdehyde + L-Glutamate (R00667, EC 2.6.1.13). Catalysed by ornithine--oxo-acid transaminase: OAT (122445904).
2) L-Glutamate 5-semialdehyde <=> (S)-1-Pyrroline-5-carboxylate. L-Glutamate 5-semialdehyde <=> (S)-1-Pyrroline-5-carboxylate + H2O (R03314). Non-enzymatic.
3) (S)-1-Pyrroline-5-carboxylate <=> L-Proline. L-Proline + NAD+ <=> (S)-1-Pyrroline-5-carboxylate + NADH + H+ (R01248, EC 1.5.1.2). Catalysed by pyrroline-5-carboxylate reductase: PYCR1 (122438604), PYCR3 (122451458), PYCR2 (122452381). Alternatively: L-Proline + NADP+ <=> (S)-1-Pyrroline-5-carboxylate + NADPH + H+ (R01251, EC 1.5.1.2). Catalysed by pyrroline-5-carboxylate reductase: PYCR1, PYCR3, PYCR2.
4) L-Proline <=> (S)-1-Pyrroline-5-carboxylate. L-Proline + Quinone <=> (S)-1-Pyrroline-5-carboxylate + Hydroquinone (R01253, EC 1.5.5.2). Catalysed by proline dehydrogenase: 122454546.

[Reaction sequence 65]
1) 3-Phospho-D-glycerate <=> 3-Phosphonooxypyruvate. 3-Phospho-D-glycerate + NAD+ <=> 3-Phosphonooxypyruvate + NADH + H+ (R01513, EC 1.1.1.95). Catalysed by D-3-phosphoglycerate dehydrogenase / 2-oxoglutarate reductase: PHGDH (122435337).
2) 3-Phosphonooxypyruvate <=> O-Phospho-L-serine. O-Phospho-L-serine + 2-Oxoglutarate <=> 3-Phosphonooxypyruvate + L-Glutamate (R04173, EC 2.6.1.52). Catalysed by phosphoserine aminotransferase: 122453185.
3) O-Phospho-L-serine <=> L-Serine. O-Phospho-L-serine + H2O <=> L-Serine + Orthophosphate (R00582, EC 3.1.3.3). Catalysed by phosphoserine phosphatase: PSPH (122432795).

[Reaction sequence 66]
1) L-Glutamate <=> 4-Aminobutanoate. L-Glutamate <=> 4-Aminobutanoate + CO2 (R00261, EC 4.1.1.15). Catalysed by glutamate decarboxylase: 122425378, GAD2 (122448773), GAD1 (122453781).
2) 4-Aminobutanoate <=> Succinate semialdehyde. 4-Aminobutanoate + 2-Oxoglutarate <=> Succinate semialdehyde + L-Glutamate (R01648, EC 2.6.1.19). Catalysed by 4-aminobutyrate aminotransferase / (S)-3-amino-2-methylpropionate transaminase: ABAT (122433458).
3) Succinate semialdehyde <=> Succinate. Succinate semialdehyde + NAD+ + H2O <=> Succinate + NADH + H+ (R00713, EC 1.2.1.24). Catalysed by succinate-semialdehyde dehydrogenase: ALDH5A1 (122429620).

[Reaction sequence 67]
1) Dimethylallyl diphosphate + Isopentenyl diphosphate <=> Geranyl diphosphate. Dimethylallyl diphosphate + Isopentenyl diphosphate <=> Diphosphate + Geranyl diphosphate (R01658, EC 2.5.1.1). Catalysed by farnesyl diphosphate synthase: FDPS (122432465); geranylgeranyl diphosphate synthase, type III: GGPS1 (122446621).
2) Geranyl diphosphate + Isopentenyl diphosphate <=> trans,trans-Farnesyl diphosphate. Geranyl diphosphate + Isopentenyl diphosphate <=> Diphosphate + trans,trans-Farnesyl diphosphate (R02003, EC 2.5.1.10). Catalysed by farnesyl diphosphate synthase: FDPS; geranylgeranyl diphosphate synthase, type III: GGPS1.
3) trans,trans-Farnesyl diphosphate + Isopentenyl diphosphate <=> Geranylgeranyl diphosphate. trans,trans-Farnesyl diphosphate + Isopentenyl diphosphate <=> Diphosphate + Geranylgeranyl diphosphate (R02061, EC 2.5.1.29). Catalysed by geranylgeranyl diphosphate synthase, type III: GGPS1.

[Reaction sequence 68]
1) 1D-myo-Inositol 1,3,4-trisphosphate <=> 1D-myo-Inositol 1,3,4,6-tetrakisphosphate. ATP + 1D-myo-Inositol 1,3,4-trisphosphate <=> ADP + 1D-myo-Inositol 1,3,4,6-tetrakisphosphate (R03429, EC 2.7.1.159). Catalysed by inositol-1,3,4-trisphosphate 5/6-kinase / inositol-tetrakisphosphate 1-kinase: ITPK1 (122454855).
2) 1D-myo-Inositol 1,3,4,6-tetrakisphosphate <=> 1D-myo-Inositol 1,3,4,5,6-pentakisphosphate. ATP + 1D-myo-Inositol 1,3,4,6-tetrakisphosphate <=> ADP + 1D-myo-Inositol 1,3,4,5,6-pentakisphosphate (R03478, EC 2.7.1.140). Catalysed by inositol-polyphosphate multikinase: IPMK (122446282).
3) 1D-myo-Inositol 1,3,4,5,6-pentakisphosphate <=> Phytic acid. Phytic acid + ADP <=> 1D-myo-Inositol 1,3,4,5,6-pentakisphosphate + ATP (R05202, EC 2.7.1.158). Catalysed by inositol-pentakisphosphate 2-kinase: IPPK (122432036).

[Reaction sequence 69]
1) (Gal)2 (GlcA)1 (Xyl)1 (Ser)1 <=> (Gal)2 (GalNAc)1 (GlcA)1 (Xyl)1 (Ser)1. UDP-N-acetyl-D-galactosamine + G00157 <=> UDP + G00158 (R05929, EC 2.4.1.174). Catalysed by chondroitin sulfate N-acetylgalactosaminyltransferase 1/2: CSGALNACT1 (122432632), CSGALNACT2 (122446561).
2) (Gal)2 (GalNAc)1 (GlcA)1 (Xyl)1 (Ser)1 <=> (Gal)2 (GalNAc)1 (GlcA)2 (Xyl)1 (Ser)1. UDP-D-glucuronate + G00158 <=> UDP + G00159 (R05931, EC 2.4.1.226). Catalysed by chondroitin polymerizing factor: CHPF (122426088); chondroitin polymerizing factor 2: CHPF2 (122438880); chondroitin sulfate synthase: CHSY3 (122440128), CHSY1 (122454808).
3) (Gal)2 (GalNAc)1 (GlcA)2 (Xyl)1 (Ser)1 <=> (Gal)2 (GalNAc)2 (GlcA)2 (Xyl)1 (Ser)1. UDP-N-acetyl-D-galactosamine + G00159 <=> UDP + G00160 (R05932, EC 2.4.1.175). Catalysed by chondroitin polymerizing factor: CHPF; chondroitin sulfate synthase: CHSY3, CHSY1.

[Reaction sequence 70]
1) (Gal)2 (GlcA)1 (Xyl)1 (Ser)1 <=> (Gal)2 (GlcA)1 (GlcNAc)1 (Xyl)1 (Ser)1. UDP-N-acetyl-D-glucosamine + G00157 <=> UDP + G00162 (R05930, EC 2.4.1.223). Catalysed by alpha-1,4-N-acetylglucosaminyltransferase EXTL2: EXTL2 (122436631); alpha-1,4-N-acetylglucosaminyltransferase EXTL3: EXTL3 (122452882).
2) (Gal)2 (GlcA)1 (GlcNAc)1 (Xyl)1 (Ser)1 <=> (Gal)2 (GlcA)2 (GlcNAc)1 (Xyl)1 (Ser)1. UDP-D-glucuronate + G00162 <=> UDP + G00163 (R05935, EC 2.4.1.225). Catalysed by glucuronyl/N-acetylglucosaminyl transferase EXT1: EXT1 (122450981); glucuronyl/N-acetylglucosaminyl transferase EXT2: EXT2 (122449196).
3) (Gal)2 (GlcA)2 (GlcNAc)1 (Xyl)1 (Ser)1 <=> (Gal)2 (GlcA)2 (GlcNAc)2 (Xyl)1 (Ser)1. UDP-N-acetyl-D-glucosamine + G00163 <=> UDP + G00164 (R05936, EC 2.4.1.224). Catalysed by alpha-1,4-N-acetylglucosaminyltransferase EXTL1: EXTL1 (122426536); alpha-1,4-N-acetylglucosaminyltransferase EXTL3: EXTL3.

[Reaction sequence 71]
1) L-Arginine <=> Guanidinoacetate. L-Arginine + Glycine <=> L-Ornithine + Guanidinoacetate (R00565, EC 2.1.4.1). Catalysed by glycine amidinotransferase: GATM (122443646).
2) Guanidinoacetate <=> Creatine. S-Adenosyl-L-methionine + Guanidinoacetate <=> S-Adenosyl-L-homocysteine + Creatine (R01883, EC 2.1.1.2). Catalysed by guanidinoacetate N-methyltransferase: GAMT (122439961).
3) Creatine <=> Phosphocreatine. ATP + Creatine <=> ADP + Phosphocreatine (R01881, EC 2.7.3.2). Catalysed by creatine kinase: 122419623, CKM (122421743), CKMT2 (122439574), CKB (122454768).
4) Phosphocreatine <=> Creatinine. Phosphocreatine <=> Creatinine + Orthophosphate (R07420). Non-enzymatic.

[Reaction sequence 72]
1) Cholic acid <=> Choloyl-CoA. ATP + Cholic acid + CoA <=> AMP + Diphosphate + Choloyl-CoA (R02794, EC 6.2.1.7). Catalysed by solute carrier family 27 (fatty acid transporter), member 5: SLC27A5 (122420603).
2) Choloyl-CoA <=> Taurocholate. Choloyl-CoA + Taurine <=> CoA + Taurocholate (R03720, EC 2.3.1.65). Catalysed by bile acid-CoA:amino acid N-acyltransferase: 122431993.
3) From the product of step 1: Choloyl-CoA <=> Glycocholate. Choloyl-CoA + Glycine <=> CoA + Glycocholate (R03718, EC 2.3.1.65). Catalysed by bile acid-CoA:amino acid N-acyltransferase: 122431993.

[Reaction sequence 73]
1) L-Glutamate <=> L-Glutamyl 5-phosphate. ATP + L-Glutamate <=> ADP + L-Glutamyl 5-phosphate (R00239, EC 2.7.2.11). Catalysed by delta-1-pyrroline-5-carboxylate synthetase: ALDH18A1 (122446088).
2) L-Glutamyl 5-phosphate <=> L-Glutamate 5-semialdehyde. L-Glutamate 5-semialdehyde + Orthophosphate + NADP+ <=> L-Glutamyl 5-phosphate + NADPH + H+ (R03313, EC 1.2.1.41). Catalysed by delta-1-pyrroline-5-carboxylate synthetase: ALDH18A1.
3) L-Glutamate 5-semialdehyde <=> (S)-1-Pyrroline-5-carboxylate. L-Glutamate 5-semialdehyde <=> (S)-1-Pyrroline-5-carboxylate + H2O (R03314). Non-enzymatic.
4) (S)-1-Pyrroline-5-carboxylate <=> L-Proline. Reaction R01251 (PYCR1, PYCR3, PYCR2), as in step 3 of reaction sequence 64.

[Reaction sequence 74]
1) Triacylglycerol <=> 1,2-Diacyl-sn-glycerol. Triacylglycerol + H2O <=> 1,2-Diacyl-sn-glycerol + Fatty acid (R02250, EC 3.1.1.3). Catalysed by bile salt-stimulated lipase: CEL (122442305); patatin-like phospholipase domain-containing protein 3: PNPLA3 (122423323), 122423623; pancreatic triacylglycerol lipase: PNLIP (122446157); pancreatic lipase-related protein 1: PNLIPRP1 (122446265); pancreatic lipase-related protein 2: 122446474; pancreatic lipase-related protein 3: PNLIPRP3 (122446264); gastric triacylglycerol lipase: 122446722, 122446784; patatin-like phospholipase domain-containing protein 2: PNPLA2 (122430658); hepatic triacylglycerol lipase: LIPC (122443552); endothelial lipase: LIPG (122425739).
2) 1,2-Diacyl-sn-glycerol <=> 1-Acylglycerol. 1,2-Diacyl-sn-glycerol + H2O <=> 1-Acylglycerol + Fatty acid (R02687, EC 3.1.1.3). Catalysed by bile salt-stimulated lipase: CEL; patatin-like phospholipase domain-containing protein 3: PNPLA3, 122423623; pancreatic triacylglycerol lipase: PNLIP; pancreatic lipase-related protein 1: PNLIPRP1; pancreatic lipase-related protein 2: 122446474; pancreatic lipase-related protein 3: PNLIPRP3; gastric triacylglycerol lipase: 122446722, 122446784; patatin-like phospholipase domain-containing protein 2: PNPLA2; hepatic triacylglycerol lipase: LIPC; endothelial lipase: LIPG.
3) 1-Acylglycerol <=> Glycerol. 1-Acylglycerol + H2O <=> Glycerol + Fatty acid (R01351, EC 3.1.1.23). Catalysed by acylglycerol lipase: MGLL (122424278); abhydrolase domain-containing protein 16A: ABHD16A (122429803).

[Reaction sequence 75]
1) Propanoyl-CoA <=> (S)-Methylmalonyl-CoA. ATP + Propanoyl-CoA + HCO3- <=> ADP + Orthophosphate + (S)-Methylmalonyl-CoA (R01859, EC 6.4.1.3). Catalysed by propionyl-CoA carboxylase alpha subunit: PCCA (122447653); propionyl-CoA carboxylase beta subunit: PCCB (122445296).
2) (S)-Methylmalonyl-CoA <=> (R)-Methylmalonyl-CoA. (R)-Methylmalonyl-CoA <=> (S)-Methylmalonyl-CoA (R02765, EC 5.1.99.1). Catalysed by methylmalonyl-CoA/ethylmalonyl-CoA epimerase: MCEE (122419722).
3) (R)-Methylmalonyl-CoA <=> Succinyl-CoA (R00833, EC 5.4.99.2). Catalysed by methylmalonyl-CoA mutase: MMUT (122429617).

[Reaction sequence 76]
1) Choline <=> Betaine aldehyde. Choline + Acceptor <=> Betaine aldehyde + Reduced acceptor (R01025, EC 1.1.99.1). Catalysed by choline dehydrogenase: CHDH (122424657).
2) Betaine aldehyde <=> Betaine. Betaine aldehyde + NAD+ + H2O <=> Betaine + NADH + 2 H+ (R02565, EC 1.2.1.8). Catalysed by aldehyde dehydrogenase family 7 member A1: 122423739, ALDH7A1. Alternatively: Betaine aldehyde + NADP+ + H2O <=> Betaine + NADPH + 2 H+ (R02566, EC 1.2.1.8). Catalysed by aldehyde dehydrogenase family 7 member A1: 122423739, ALDH7A1.

[Reaction sequence 77]
1) Lactosylceramide <=> GM3. CMP-N-acetylneuraminate + Lactosylceramide <=> CMP + GM3 (R05937, EC 2.4.3.9). Catalysed by lactosylceramide alpha-2,3-sialyltransferase (sialyltransferase 9): ST3GAL5 (122441752).
2) GM3 <=> GD3. CMP-N-acetylneuraminate + GM3 <=> CMP + GD3 (R05940, EC 2.4.3.8). Catalysed by alpha-N-acetylneuraminate alpha-2,8-sialyltransferase (sialyltransferase 8A): ST8SIA1 (122423333).
3) GD3 <=> GT3. CMP-N-acetylneuraminate + GD3 <=> CMP + GT3 (R05947, EC 2.4.3.8). Catalysed by alpha-N-acetyl-neuraminate alpha-2,8-sialyltransferase (sialyltransferase 8E): ST8SIA5 (122425600); alpha-N-acetylneuraminate alpha-2,8-sialyltransferase (sialyltransferase 8A): ST8SIA1.

[Reaction sequence 78]
1) Choline <=> Choline phosphate. ATP + Choline <=> ADP + Choline phosphate (R01021, EC 2.7.1.32). Catalysed by choline/ethanolamine kinase: CHKB (122423459), CHKA (122430830).
2) Choline phosphate <=> CDP-choline. CTP + Choline phosphate <=> Diphosphate + CDP-choline (R01890, EC 2.7.7.15). Catalysed by choline-phosphate cytidylyltransferase: 122434770, 122435493, PCYT1A (122444670).
3) CDP-choline <=> Phosphatidylcholine. CDP-choline + 1,2-Diacyl-sn-glycerol <=> CMP + Phosphatidylcholine (R01321, EC 2.7.8.2). Catalysed by diacylglycerol cholinephosphotransferase: CHPT1 (122423408); choline/ethanolamine phosphotransferase: CEPT1 (122436550).

[Reaction sequence 79]
1) Phosphatidylethanolamine <=> Phosphatidyl-N-methylethanolamine. S-Adenosyl-L-methionine + Phosphatidylethanolamine <=> S-Adenosyl-L-homocysteine + Phosphatidyl-N-methylethanolamine (R02056, EC 2.1.1.17). Catalysed by phosphatidylethanolamine/phosphatidyl-N-methylethanolamine N-methyltransferase: PEMT (122443855).
2) Phosphatidyl-N-methylethanolamine <=> Phosphatidyl-N-dimethylethanolamine. S-Adenosyl-L-methionine + Phosphatidyl-N-methylethanolamine <=> S-Adenosyl-L-homocysteine + Phosphatidyl-N-dimethylethanolamine (R03424, EC 2.1.1.71). Catalysed by phosphatidylethanolamine/phosphatidyl-N-methylethanolamine N-methyltransferase: PEMT.
3) Phosphatidyl-N-dimethylethanolamine <=> Phosphatidylcholine. S-Adenosyl-L-methionine + Phosphatidyl-N-dimethylethanolamine <=> S-Adenosyl-L-homocysteine + Phosphatidylcholine (R01320, EC 2.1.1.71). Catalysed by phosphatidylethanolamine/phosphatidyl-N-methylethanolamine N-methyltransferase: PEMT.

This pathway is Metabolic pathways - Cervus canadensis (wapiti).
KEGG pathway ccad01100
